blankName (QuantitativeBiology/ai-hackathon-humangem): Beta-alanine metabolism
Organism: Homo sapiens
16 reactions and 20 genes.

- H2O + O2 + spermine -> 3-amino-propanal + H2O2 + spermidine in the cytosol. spermidine:oxygen oxidoreductase (spermidine-forming) (EC 1.5.3.17), encoded by SMOX.
- 3-amino-propanal + H2O + NADP+ -> beta-alanine + 2 H+ + NADPH in the cytosol. MAR04079 (EC 1.2.1.3), encoded by ALDH3A2 or ALDH2 or ALDH1B1 or ALDH9A1 or ALDH7A1.
- ATP + beta-alanine + histidine -> AMP + carnosine + H+ + PPi in the cytosol. L-histidine:beta-alanine ligase (ADP-forming) (EC 6.3.2.11), encoded by CARNS1. PMID 448355, 487087.
- carnosine + H2O -> beta-alanine + histidine in the cytosol. Nalpha-(beta-alanyl)-L-histidine hydrolase (EC 3.4.13.3, 3.4.13.20), encoded by CNDP2 or CNDP1. PMID 2334521, 4026801.
- 3-amino-propanal + H2O + NAD+ -> beta-alanine + 2 H+ + NADH in the cytosol. MAR07993 (EC 1.2.1.3), encoded by ALDH3A2 or ALDH2 or ALDH1B1 or ALDH9A1 or ALDH7A1.
- H2O + O2 + spermidine -> 1,3-diaminopropane + 4-aminobutanal + H2O2 in the cytosol. spermidine:(acceptor) oxidoreductase, no gene assigned.
- 1,3-diaminopropane + H2O + O2 -> 3-amino-propanal + H+ + H2O2 + NH3 in the cytosol. MAR07992 (EC 1.4.3.6, 1.4.3.21, 1.4.3.22), encoded by AOC1 or AOC3 or AOC2. PMID 15035803, 8920635, 9653080.
- 4-aminobutanal + H2O + NAD+ -> 4-aminobutyrate + 2 H+ + NADH in the cytosol. 4-aminobutanal:NAD+ 1-oxidoreductase (EC 1.2.1.19), encoded by ALDH9A1.
- aspartate + H+ -> beta-alanine + CO2 in the cytosol. L-aspartate 1-carboxy-lyase (beta-alanine-forming) (EC 4.1.1.11, 4.1.1.15), encoded by GAD1 or GAD2. PMID 10411630, 12887686, 1516767, 2878977, 6387051, 6707648.
- 3-oxopropanoate + glutamate <-> AKG + beta-alanine in the mitochondria. beta-alanine:2-oxoglutarate aminotransferase (EC 2.6.1.55, 2.6.1.19), encoded by ABAT. PMID 10447691, 23842, 3113494, 3132542, 4154214, 4719123, 7851425.
- 3-ureidopropionate + H+ + H2O -> beta-alanine + CO2 + NH3 in the cytosol. 3-ureidopropanoate amidohydrolase (EC 3.5.1.6), encoded by UPB1. PMID 10542323, 15638804, 3678231.
- 4-aminobutanal + H2O + NAD+ -> 4-aminobutyrate + 2 H+ + NADH in the mitochondria. 4-aminobutanal:NAD+ 1-oxidoreductase (EC 1.2.1.3, 1.2.1.19), encoded by ALDH3A2 or ALDH2 or ALDH1B1 or ALDH9A1 or ALDH7A1. PMID 2925663, 8155713, 8269919, 8786138, 9417993.
- acrylyl-CoA + H2O <-> 3-hydroxypropionyl-CoA in the mitochondria. 3-Hydroxypropionyl-CoA hydro-lyase (EC 4.2.1.17), encoded by ECHS1. PMID 10671535.
- H2O + 3-hydroxypropionyl-CoA -> CoA + H+ + hydracrylate in the cytosol. 3-Hydroxyisobutyryl-Coenzyme A Hydrolase (EC 3.1.2.4), encoded by HIBCH. PMID 8824301.
- H2O + NAD+ + 3-amino-propanal -> beta-alanine + 2 H+ + NADH in the mitochondria. Beta-Aminopropion Aldehyde:NAD+ Oxidoreductase, Mitochondrial (EC 1.5.1.12), encoded by ALDH2 or ALDH1B1 or ALDH4A1.
- H2O + acrylyl-CoA -> 3-hydroxypropionyl-CoA in the peroxisome. Propenoyl Coenzyme A Hydrolase, Peroxisomal (EC 4.2.1.17), encoded by EHHADH. PMID 8188243.

Genes: SMOX, ALDH3A2, ALDH2, ALDH1B1, ALDH9A1, ALDH7A1, GAD1, GAD2, ABAT, UPB1, CARNS1, CNDP2, CNDP1, ECHS1, AOC1, AOC3, AOC2, HIBCH, ALDH4A1, EHHADH